Purine metabolism - Streptococcus suis ST3 (serotype 3)
KEGG pathway sst00230
Organism: Streptococcus suis ST3 (serotype 3) (Prokaryotes > Bacteria > Bacilli > Streptococcus)
Genes are placed on KEGG's reference pathway by orthology. The organism may not use every step.
Class: Metabolism > Nucleotide metabolism

## De novo purine biosynthesis, PRPP + glutamine => IMP (module M00048, complete in this genome)
(1) 5-Phospho-alpha-D-ribose 1-diphosphate + L-Glutamine => 5-Phosphoribosylamine. 5-Phosphoribosylamine + Diphosphate + L-Glutamate <=> L-Glutamine + 5-Phospho-alpha-D-ribose 1-diphosphate + H2O (R01072, EC 2.4.2.14). Catalysed by amidophosphoribosyltransferase: purF (SSUST3_0031).
(2) 5-Phosphoribosylamine => 5'-Phosphoribosylglycinamide. ATP + 5-Phosphoribosylamine + Glycine <=> ADP + Orthophosphate + 5'-Phosphoribosylglycinamide (R04144, EC 6.3.4.13). Catalysed by phosphoribosylamine---glycine ligase: purD (SSUST3_0039).
(3) 5'-Phosphoribosylglycinamide => 5'-Phosphoribosyl-N-formylglycinamide. 10-Formyltetrahydrofolate + 5'-Phosphoribosylglycinamide <=> Tetrahydrofolate + 5'-Phosphoribosyl-N-formylglycinamide (R04325, EC 2.1.2.2). Catalysed by phosphoribosylglycinamide formyltransferase 1: purN (SSUST3_0033).
(4) 5'-Phosphoribosyl-N-formylglycinamide => 2-(Formamido)-N1-(5'-phosphoribosyl)acetamidine. ATP + 5'-Phosphoribosyl-N-formylglycinamide + L-Glutamine + H2O <=> ADP + Orthophosphate + 2-(Formamido)-N1-(5'-phosphoribosyl)acetamidine + L-Glutamate (R04463, EC 6.3.5.3). Catalysed by phosphoribosylformylglycinamidine synthase: SSUST3_0030.
(5) 2-(Formamido)-N1-(5'-phosphoribosyl)acetamidine => Aminoimidazole ribotide. ATP + 2-(Formamido)-N1-(5'-phosphoribosyl)acetamidine <=> ADP + Orthophosphate + Aminoimidazole ribotide (R04208, EC 6.3.3.1). Catalysed by phosphoribosylformylglycinamidine cyclo-ligase: SSUST3_0032.
(6) Aminoimidazole ribotide => 5-Carboxyamino-1-(5-phospho-D-ribosyl)imidazole. ATP + Aminoimidazole ribotide + HCO3- <=> ADP + Orthophosphate + 5-Carboxyamino-1-(5-phospho-D-ribosyl)imidazole (R07404, EC 6.3.4.18). Catalysed by 5-(carboxyamino)imidazole ribonucleotide synthase: purK (SSUST3_0041).
(7) 5-Carboxyamino-1-(5-phospho-D-ribosyl)imidazole <=> 1-(5-Phospho-D-ribosyl)-5-amino-4-imidazolecarboxylate (R07405, EC 5.4.99.18). Catalysed by 5-(carboxyamino)imidazole ribonucleotide mutase: purE (SSUST3_0040).
(8) 1-(5-Phospho-D-ribosyl)-5-amino-4-imidazolecarboxylate <=> 1-(5'-Phosphoribosyl)-5-amino-4-(N-succinocarboxamide)-imidazole. ATP + 1-(5-Phospho-D-ribosyl)-5-amino-4-imidazolecarboxylate + L-Aspartate <=> ADP + Orthophosphate + 1-(5'-Phosphoribosyl)-5-amino-4-(N-succinocarboxamide)-imidazole (R04591, EC 6.3.2.6). Catalysed by phosphoribosylaminoimidazole-succinocarboxamide synthase: purC (SSUST3_0029).
(9) 1-(5'-Phosphoribosyl)-5-amino-4-(N-succinocarboxamide)-imidazole <=> 1-(5'-Phosphoribosyl)-5-amino-4-imidazolecarboxamide. 1-(5'-Phosphoribosyl)-5-amino-4-(N-succinocarboxamide)-imidazole <=> Fumarate + 1-(5'-Phosphoribosyl)-5-amino-4-imidazolecarboxamide (R04559, EC 4.3.2.2). Catalysed by adenylosuccinate lyase: purB (SSUST3_0043).
(10) 1-(5'-Phosphoribosyl)-5-amino-4-imidazolecarboxamide => 1-(5'-Phosphoribosyl)-5-formamido-4-imidazolecarboxamide. 10-Formyltetrahydrofolate + 1-(5'-Phosphoribosyl)-5-amino-4-imidazolecarboxamide <=> Tetrahydrofolate + 1-(5'-Phosphoribosyl)-5-formamido-4-imidazolecarboxamide (R04560, EC 2.1.2.3). Catalysed by phosphoribosylaminoimidazolecarboxamide formyltransferase / IMP cyclohydrolase: purH (SSUST3_0034).
(11) 1-(5'-Phosphoribosyl)-5-formamido-4-imidazolecarboxamide <=> IMP. IMP + H2O <=> 1-(5'-Phosphoribosyl)-5-formamido-4-imidazolecarboxamide (R01127, EC 3.5.4.10). Catalysed by phosphoribosylaminoimidazolecarboxamide formyltransferase / IMP cyclohydrolase: purH.

## Guanine ribonucleotide biosynthesis, IMP => GDP,GTP (module M00050, complete in this genome)
(1) IMP => Xanthosine 5'-phosphate. IMP + NAD+ + H2O <=> Xanthosine 5'-phosphate + NADH + H+ (R01130, EC 1.1.1.205). Catalysed by IMP dehydrogenase: SSUST3_2021.
(2) Xanthosine 5'-phosphate => GMP. ATP + Xanthosine 5'-phosphate + Ammonia <=> AMP + Diphosphate + GMP (R01230, EC 6.3.5.2). Catalysed by GMP synthase (glutamine-hydrolysing): guaA (SSUST3_0996). Alternatively: ATP + Xanthosine 5'-phosphate + L-Glutamine + H2O <=> AMP + Diphosphate + GMP + L-Glutamate (R01231, EC 6.3.5.2). Catalysed by GMP synthase (glutamine-hydrolysing): guaA.
(3) GMP <=> GDP. ATP + GMP <=> ADP + GDP (R00332, EC 2.7.4.8). Catalysed by guanylate kinase: gmk (SSUST3_0417).
(4) GDP <=> GTP. ATP + GDP <=> ADP + GTP (R00330, EC 2.7.4.6). Catalysed by nucleoside-diphosphate kinase: ndk (SSUST3_0975).

## Adenine ribonucleotide biosynthesis, IMP => ADP,ATP (module M00049, complete in this genome)
(1) IMP => N6-(1,2-Dicarboxyethyl)-AMP. GTP + IMP + L-Aspartate <=> GDP + Orthophosphate + N6-(1,2-Dicarboxyethyl)-AMP (R01135, EC 6.3.4.4). Catalysed by adenylosuccinate synthase: SSUST3_1806.
(2) N6-(1,2-Dicarboxyethyl)-AMP => AMP. N6-(1,2-Dicarboxyethyl)-AMP <=> Fumarate + AMP (R01083, EC 4.3.2.2). Catalysed by adenylosuccinate lyase: purB.
(3) AMP <=> ADP. ATP + AMP <=> 2 ADP (R00127, EC 2.7.4.3). Catalysed by adenylate kinase: adk (SSUST3_0097).
(4) ADP <=> ATP. ATP + NDP <=> ADP + Nucleoside triphosphate (R00331, EC 2.7.4.6). Catalysed by nucleoside-diphosphate kinase: ndk.

## Deoxyribonucleotide biosynthesis, ADP/GDP/CDP/UDP => dATP/dGTP/dCTP/dUTP (module M00053, complete in this genome)
(1) ADP => dADP. dADP + Thioredoxin disulfide + H2O <=> Thioredoxin + ADP (R02017, EC 1.17.4.1). Catalysed by ribonucleoside-diphosphate reductase alpha chain: SSUST3_1221; ribonucleoside-diphosphate reductase beta chain: nrdF (SSUST3_1222).
(2) dADP <=> dATP. ATP + dADP <=> ADP + dATP (R01137, EC 2.7.4.6). Catalysed by nucleoside-diphosphate kinase: ndk.
(3) New starting compound: GDP => dGDP. dGDP + Thioredoxin disulfide + H2O <=> GDP + Thioredoxin (R02019, EC 1.17.4.1). Catalysed by ribonucleoside-diphosphate reductase alpha chain: SSUST3_1221; ribonucleoside-diphosphate reductase beta chain: nrdF.
(4) dGDP <=> dGTP. ATP + dGDP <=> ADP + dGTP (R01857, EC 2.7.4.6). Catalysed by nucleoside-diphosphate kinase: ndk.
(5) New starting compound: CDP => dCDP. dCDP + Thioredoxin disulfide + H2O <=> Thioredoxin + CDP (R02024, EC 1.17.4.1). Catalysed by ribonucleoside-diphosphate reductase alpha chain: SSUST3_1221; ribonucleoside-diphosphate reductase beta chain: nrdF.
(6) dCDP => dCTP. ATP + dCDP <=> ADP + dCTP (R02326, EC 2.7.4.6). Catalysed by nucleoside-diphosphate kinase: ndk.
(7) New starting compound: UDP => dUDP. dUDP + Thioredoxin disulfide + H2O <=> Thioredoxin + UDP (R02018, EC 1.17.4.1). Catalysed by ribonucleoside-diphosphate reductase alpha chain: SSUST3_1221; ribonucleoside-diphosphate reductase beta chain: nrdF.
(8) dUDP => dUTP. ATP + dUDP <=> ADP + dUTP (R02331, EC 2.7.4.6). Catalysed by nucleoside-diphosphate kinase: ndk.

## Adenine ribonucleotide degradation, AMP => Urate (module M00958, partly present)
(1) AMP => IMP. Reaction R00181. No gene is listed for this step.
(2) IMP => Inosine. IMP + H2O <=> Inosine + Orthophosphate (R01126, EC 3.1.3.5). Catalysed by 2',3'-cyclic-nucleotide 2'-phosphodiesterase / 3'-nucleotidase / 5'-nucleotidase: sntC (SSUST3_1037); 5'-nucleotidase / UDP-sugar diphosphatase: SSUST3_1947.
(3) From the substrate of step 1: AMP => Adenosine. AMP + H2O <=> Adenosine + Orthophosphate (R00183, EC 3.1.3.5). Catalysed by 2',3'-cyclic-nucleotide 2'-phosphodiesterase / 3'-nucleotidase / 5'-nucleotidase: sntC; 5'-nucleotidase / UDP-sugar diphosphatase: SSUST3_1947.
(4) Adenosine => Inosine. Adenosine + H2O <=> Inosine + Ammonia (R01560, EC 3.5.4.4). Catalysed by adenosine deaminase: SSUST3_1287.
(5) Inosine <=> Hypoxanthine. Inosine + Orthophosphate <=> Hypoxanthine + alpha-D-Ribose 1-phosphate (R01863, EC 2.4.2.1). Catalysed by purine-nucleoside phosphorylase: SSUST3_1310; purine-nucleoside phosphorylase: deoD (SSUST3_1309).
(6) Hypoxanthine => Xanthine. Reaction R01768 or R01769. No gene is listed for this step.
(7) Xanthine => Urate. Reaction R02103 or R02107. No gene is listed for this step.

## Guanine ribonucleotide degradation, GMP => Urate (module M00959, partly present)
(1) GMP => Guanosine. GMP + H2O <=> Guanosine + Orthophosphate (R01227, EC 3.1.3.5). Catalysed by 2',3'-cyclic-nucleotide 2'-phosphodiesterase / 3'-nucleotidase / 5'-nucleotidase: sntC; 5'-nucleotidase / UDP-sugar diphosphatase: SSUST3_1947.
(2) Guanosine <=> Guanine. Guanosine + Orthophosphate <=> Guanine + alpha-D-Ribose 1-phosphate (R02147, EC 2.4.2.1). Catalysed by purine-nucleoside phosphorylase: SSUST3_1310; purine-nucleoside phosphorylase: deoD.
(3) Guanine => Xanthine. Reaction R01676. No gene is listed for this step.
(4) Xanthine => Urate. Reaction R02103 or R02107. No gene is listed for this step.

## Further reactions
- D-Ribose 5-phosphate => 5-Phospho-alpha-D-ribose 1-diphosphate. ATP + D-Ribose 5-phosphate <=> AMP + 5-Phospho-alpha-D-ribose 1-diphosphate (R01049, EC 2.7.6.1). Catalysed by ribose-phosphate pyrophosphokinase: SSUST3_0024, prsA2 (SSUST3_1092).
- 1-(5'-Phosphoribosyl)-5-amino-4-imidazolecarboxamide <=> 5-Amino-4-imidazolecarboxyamide. 1-(5'-Phosphoribosyl)-5-amino-4-imidazolecarboxamide + Diphosphate <=> 5-Amino-4-imidazolecarboxyamide + 5-Phospho-alpha-D-ribose 1-diphosphate (R04378, EC 2.4.2.7). Catalysed by adenine phosphoribosyltransferase: SSUST3_0679.
- Hypoxanthine => IMP. IMP + Diphosphate <=> Hypoxanthine + 5-Phospho-alpha-D-ribose 1-diphosphate (R01132, EC 2.4.2.8). Catalysed by hypoxanthine phosphoribosyltransferase: hpt (SSUST3_0014).
- Adenine <=> Deoxyadenosine. Deoxyadenosine + Orthophosphate <=> Adenine + 2-Deoxy-D-ribose 1-phosphate (R02557, EC 2.4.2.1). Catalysed by purine-nucleoside phosphorylase: SSUST3_1310; purine-nucleoside phosphorylase: deoD.
- dAMP <=> dADP. ATP + dAMP <=> ADP + dADP (R01547, EC 2.7.4.3). Catalysed by adenylate kinase: adk.
- dAMP <=> Deoxyadenosine. dAMP + H2O <=> Deoxyadenosine + Orthophosphate (R02088, EC 3.1.3.5). Catalysed by 2',3'-cyclic-nucleotide 2'-phosphodiesterase / 3'-nucleotidase / 5'-nucleotidase: sntC; 5'-nucleotidase / UDP-sugar diphosphatase: SSUST3_1947.
- Deoxyadenosine => Deoxyinosine. Deoxyadenosine + H2O <=> Deoxyinosine + Ammonia (R02556, EC 3.5.4.4). Catalysed by adenosine deaminase: SSUST3_1287.
- Deoxyinosine <=> Hypoxanthine. Deoxyinosine + Orthophosphate <=> Hypoxanthine + 2-Deoxy-D-ribose 1-phosphate (R02748, EC 2.4.2.1). Catalysed by purine-nucleoside phosphorylase: SSUST3_1310; purine-nucleoside phosphorylase: deoD.
- AMP <=> Adenine. AMP + Diphosphate <=> Adenine + 5-Phospho-alpha-D-ribose 1-diphosphate (R00190, EC 2.4.2.7). Catalysed by adenine phosphoribosyltransferase: SSUST3_0679.
- Adenosine <=> Adenine. Adenosine + Orthophosphate <=> Adenine + alpha-D-Ribose 1-phosphate (R01561, EC 2.4.2.1). Catalysed by purine-nucleoside phosphorylase: SSUST3_1310; purine-nucleoside phosphorylase: deoD.
- Xanthine => Xanthosine 5'-phosphate. Xanthosine 5'-phosphate + Diphosphate <=> Xanthine + 5-Phospho-alpha-D-ribose 1-diphosphate (R02142, EC 2.4.2.8). Catalysed by hypoxanthine phosphoribosyltransferase: hpt.
- Xanthosine 5'-phosphate => Xanthosine. Xanthosine 5'-phosphate + H2O <=> Xanthosine + Orthophosphate (R02719, EC 3.1.3.5). Catalysed by 2',3'-cyclic-nucleotide 2'-phosphodiesterase / 3'-nucleotidase / 5'-nucleotidase: sntC; 5'-nucleotidase / UDP-sugar diphosphatase: SSUST3_1947.
- Xanthosine <=> Xanthine. Xanthosine + Orthophosphate <=> Xanthine + alpha-D-Ribose 1-phosphate (R02297, EC 2.4.2.1). Catalysed by purine-nucleoside phosphorylase: SSUST3_1310; purine-nucleoside phosphorylase: deoD.
- Carbamoyl phosphate => HCO3- + Ammonia. ATP + Ammonia + HCO3- <=> ADP + Carbamoyl phosphate + H2O (R00150, EC 2.7.2.2). Catalysed by carbamate kinase: SSUST3_0782.
- P1,P4-Bis(5'-adenosyl)tetraphosphate => ADP. P1,P4-Bis(5'-adenosyl)tetraphosphate + H2O <=> 2 ADP (R00125, EC 3.6.1.41). Catalysed by bis(5'-nucleosyl)-tetraphosphatase (symmetrical): SSUST3_0378.
- ATP => dATP. ATP + Formate <=> dATP + CO2 + H2O (R11634, EC 1.1.98.6). Catalysed by ribonucleoside-triphosphate reductase (formate): nrdD (SSUST3_1949).
- GMP => IMP. IMP + Ammonia + NADP+ <=> GMP + NADPH + H+ (R01134, EC 1.7.1.7). Catalysed by GMP reductase: SSUST3_0952.
- Guanine => GMP. GMP + Diphosphate <=> Guanine + 5-Phospho-alpha-D-ribose 1-diphosphate (R01229, EC 2.4.2.8). Catalysed by hypoxanthine phosphoribosyltransferase: hpt.
- dGTP => dGMP. dGTP + H2O <=> dGMP + Diphosphate (R01855, EC 3.6.1.-). Catalysed by XTP/dITP diphosphohydrolase: SSUST3_1550.
- dGMP <=> Deoxyguanosine. dGMP + H2O <=> Deoxyguanosine + Orthophosphate (R01968, EC 3.1.3.5). Catalysed by 2',3'-cyclic-nucleotide 2'-phosphodiesterase / 3'-nucleotidase / 5'-nucleotidase: sntC; 5'-nucleotidase / UDP-sugar diphosphatase: SSUST3_1947.
- dGMP <=> dGDP. ATP + dGMP <=> ADP + dGDP (R02090, EC 2.7.4.8). Catalysed by guanylate kinase: gmk.
- N6-Succino-2-amino-2'-deoxyadenylate => dZMP. N6-Succino-2-amino-2'-deoxyadenylate <=> dZMP + Fumarate (R12851, EC 4.3.2.2). Catalysed by adenylosuccinate lyase: purB.
- dZMP => dZDP. dZMP + ATP <=> dZDP + ADP (R12852, EC 2.7.4.8). Catalysed by guanylate kinase: gmk.
- dZDP => dZTP. dZDP + ATP <=> dZTP + ADP (R12853, EC 2.7.4.6). Catalysed by nucleoside-diphosphate kinase: ndk.
- Deoxyguanosine <=> Guanine. Deoxyguanosine + Orthophosphate <=> Guanine + 2-Deoxy-D-ribose 1-phosphate (R01969, EC 2.4.2.1). Catalysed by purine-nucleoside phosphorylase: SSUST3_1310; purine-nucleoside phosphorylase: deoD.
- GTP => Guanosine 3'-diphosphate 5'-triphosphate. ATP + GTP <=> AMP + Guanosine 3'-diphosphate 5'-triphosphate (R00429, EC 2.7.6.5). Catalysed by GTP pyrophosphokinase: SSUST3_1933; GTP pyrophosphokinase: SSUST3_1090.
- Guanosine 3',5'-bis(diphosphate) <=> GDP. Guanosine 3',5'-bis(diphosphate) + H2O <=> GDP + Diphosphate (R00336, EC 3.1.7.2). Catalysed by GTP diphosphokinase / guanosine-3',5'-bis(diphosphate) 3'-diphosphatase: SSUST3_1933.
- GTP => dGTP. GTP + Formate <=> dGTP + CO2 + H2O (R11633, EC 1.1.98.6). Catalysed by ribonucleoside-triphosphate reductase (formate): nrdD.
- IDP <=> ITP. ATP + IDP <=> ADP + ITP (R00722, EC 2.7.4.6). Catalysed by nucleoside-diphosphate kinase: ndk.
- ITP => IMP. ITP + H2O <=> IMP + Diphosphate (R00720, EC 3.6.1.66). Catalysed by XTP/dITP diphosphohydrolase: SSUST3_1550.
- ADP-ribose => D-Ribose 5-phosphate. ADP-ribose + H2O <=> AMP + D-Ribose 5-phosphate (R01054, EC 3.6.1.13, 3.6.1.-). Catalysed by ADP-ribose diphosphatase: SSUST3_1427.
- alpha-D-Ribose 1-phosphate <=> D-Ribose 5-phosphate (R01057, EC 5.4.2.2, 5.4.2.7). Catalysed by phosphoglucomutase: SSUST3_0849; phosphopentomutase: SSUST3_1312.
- XTP => Xanthosine 5'-phosphate. XTP + H2O <=> Xanthosine 5'-phosphate + Diphosphate (R02720, EC 3.6.1.66). Catalysed by XTP/dITP diphosphohydrolase: SSUST3_1550.
- dIDP <=> dITP. ATP + dIDP <=> ADP + dITP (R03530, EC 2.7.4.6). Catalysed by nucleoside-diphosphate kinase: ndk.
- dITP => 2'-Deoxyinosine 5'-phosphate. dITP + H2O <=> 2'-Deoxyinosine 5'-phosphate + Diphosphate (R03531, EC 3.6.1.66). Catalysed by XTP/dITP diphosphohydrolase: SSUST3_1550.
- 2',3'-Cyclic AMP => 3'-AMP. 2',3'-Cyclic AMP + H2O <=> 3'-AMP (R03537, EC 3.1.4.16). Catalysed by 2',3'-cyclic-nucleotide 2'-phosphodiesterase / 3'-nucleotidase: cpdB (SSUST3_1934); 2',3'-cyclic-nucleotide 2'-phosphodiesterase / 3'-nucleotidase / 5'-nucleotidase: sntC.
- 3'-AMP => Adenosine. 3'-AMP + H2O <=> Adenosine + Orthophosphate (R01562, EC 3.1.3.6). Catalysed by 2',3'-cyclic-nucleotide 2'-phosphodiesterase / 3'-nucleotidase: cpdB; 2',3'-cyclic-nucleotide 2'-phosphodiesterase / 3'-nucleotidase / 5'-nucleotidase: sntC.
- 2',3'-Cyclic GMP => Guanosine 3'-phosphate. 2',3'-Cyclic GMP + H2O <=> Guanosine 3'-phosphate (R05135, EC 3.1.4.16). Catalysed by 2',3'-cyclic-nucleotide 2'-phosphodiesterase / 3'-nucleotidase: cpdB; 2',3'-cyclic-nucleotide 2'-phosphodiesterase / 3'-nucleotidase / 5'-nucleotidase: sntC.
- Guanosine 3'-phosphate => Guanosine. Guanosine 3'-phosphate + H2O <=> Guanosine + Orthophosphate (R02148, EC 3.1.3.6). Catalysed by 2',3'-cyclic-nucleotide 2'-phosphodiesterase / 3'-nucleotidase: cpdB; 2',3'-cyclic-nucleotide 2'-phosphodiesterase / 3'-nucleotidase / 5'-nucleotidase: sntC.

## Compounds on the reference map, across all species
ATP; ADP; CO2; Ammonia; AMP; GDP; Glycine; DNA; GTP; RNA; Glyoxylate; 3'-Phosphoadenylyl sulfate; Adenosine 3',5'-bisphosphate; Sulfate; L-Glutamine; ITP; Urea; IDP; D-Ribose 5-phosphate; 5-Phospho-alpha-D-ribose 1-diphosphate; IMP; dATP; GMP; Adenine; Carbamoyl phosphate; dADP; Oxalate; Adenosine; Adenylyl sulfate; Guanine; Hypoxanthine; dGTP; Inosine; ADP-ribose; Deoxyguanosine; dAMP; dGDP; dGMP; Urate; Xanthine; Guanosine; Allantoate; Deoxyadenosine; 3',5'-Cyclic AMP; (S)-Ureidoglycolate; alpha-D-Ribose 1-phosphate; Xanthosine 5'-phosphate; XTP; Oxalureate; 3',5'-Cyclic GMP; Guanosine 3',5'-bis(diphosphate); P1,P4-Bis(5'-adenosyl)tetraphosphate; P1,P4-Bis(5'-guanosyl) tetraphosphate; dIDP; dITP; 3'-AMP; Oxamate; Xanthosine; (S)-Ureidoglycine; (R)(-)-Allantoin; (S)-Allantoin; 2',3'-Cyclic AMP; N-Formiminoglycine; 5-Phosphoribosylamine; Aminoimidazole ribotide; Adenosine tetraphosphate; Inosine 5'-tetraphosphate; N6-(1,2-Dicarboxyethyl)-AMP; 5'-Phosphoribosylglycinamide; 5-Amino-4-imidazolecarboxyamide; 5'-Phosphoribosyl-N-formylglycinamide; P1,P4-Bis(5'-xanthosyl) tetraphosphate; Guanosine 3'-diphosphate 5'-triphosphate; 2-(Formamido)-N1-(5'-phosphoribosyl)acetamidine; 1-(5'-Phosphoribosyl)-5-amino-4-imidazolecarboxamide; 1-(5'-Phosphoribosyl)-5-formamido-4-imidazolecarboxamide; 1-(5-Phospho-D-ribosyl)-5-amino-4-imidazolecarboxylate; 1-(5'-Phosphoribosyl)-5-amino-4-(N-succinocarboxamide)-imidazole; 5-Aminoimidazole; Deoxyinosine; Urate-3-ribonucleoside; 5-Ureido-4-imidazole carboxylate; 5-Amino-4-imidazole carboxylate; Acetyl adenylate; Guanosine 3'-phosphate; 2',3'-Cyclic GMP; Imidazolone; 2'-Deoxyinosine 5'-phosphate; P1,P3-Bis(5'-adenosyl) triphosphate; 5'-Benzoylphosphoadenosine; 5'-Butyrylphosphoinosine; 5-Hydroxyisourate; 5-Hydroxy-2-oxo-4-ureido-2,5-dihydro-1H-imidazole-5-carboxylate; 5-Carboxyamino-1-(5-phospho-D-ribosyl)imidazole

## Modules complete in this genome
- De novo purine biosynthesis, PRPP + glutamine => IMP (M00048)
- Adenine ribonucleotide biosynthesis, IMP => ADP,ATP (M00049)
- Guanine ribonucleotide biosynthesis, IMP => GDP,GTP (M00050)
- Deoxyribonucleotide biosynthesis, ADP/GDP/CDP/UDP => dATP/dGTP/dCTP/dUTP (M00053)
- PRPP biosynthesis, ribose-5P => PRPP (M00005)
